AUG15_reduced_model_CF_ZeLa_P2_Bio146 (LewisLabUCSD/iCHO3K): GLYCOSPHINGOLIPID METABOLISM
Organism: an organism or community that the file does not name
35 reactions and 45 genes.

reaction | equation | compartment | EC | gene rule | PMID
Galactosylceramide Sulfotransferase | d-galactosyl-n-acylsphingosine + 3'-phosphoadenosine 5'-phosphosulfate; (2r,3s,4r,5r)-5-(6-amino-9h-purin-9-yl)-4-hydroxy-2-({[(sulfonatooxy)phosphinato]oxy}methyl)oxolan-3-yl phosphate -> H+ + sulfatide galactocerebroside + adenosine 3',5'-bismonophosphate | lysosome | - | Gal3st1 | -
Galactosylceramidase | h2o + d-galactosyl-n-acylsphingosine -> d-glucose + n-acylsphingosine | lysosome | - | Galc | -
Beta-Galactoside Alpha-2, 3-Sialyltransferase | cmp-n-acetylneuraminate + gibberellin a1(1-) -> H+ + cmp c9h12n3o8p + gm1b | cytosol | - | LOC113830741 or St3gal4 or St3gal2 | -
HMR 0823 | cmp-n-acetylneuraminate + gm1b -> H+ + cmp c9h12n3o8p + n-acetylneuraminosyl-d-galactosyl-n-acetyl-d-galactosaminyl-(n-acetylneuraminosyl)-d-galactosyl-d-glucosylceramide dianion | cytosol | - | St6galnac5 or St6galnac4 or St6galnac6 or St6galnac3 | -
Beta-Galactosidase | h2o + gibberellin a1(1-) -> d-galactose + gibberellin a2 | cytosol | - | Lct or Glb1l or Glb1 | -
Lactosylceramide Alpha-2, 3-Sialyltransferase | cmp-n-acetylneuraminate + gibberellin a2 -> H+ + cmp c9h12n3o8p + n-acetyl-beta-d-galactosaminyl-(1->4)-[alpha-n-acetylneuraminosyl-(2->3)]-beta-d-galactosyl-beta-d-glucosyl-(1<->1)-ceramide anion | cytosol | - | LOC113836690 or St3gal5 | -
Beta-N-Acetylhexosaminidase | h2o + n-acetyl-beta-d-galactosaminyl-(1->4)-[alpha-n-acetylneuraminosyl-(2->3)]-beta-d-galactosyl-beta-d-glucosyl-(1<->1)-ceramide anion -> n-acetyl-d-galactosamine + alpha-n-acetylneuraminosyl-(2->3)-beta-d-galactosyl-(1->4)-beta-d-glucosylceramide(1-); gm3 | cytosol | - | LOC100756663 or LOC100756951 or LOC100766960 or Hexd or Hexa | -
Exo-Alpha-Sialidase | h2o + alpha-n-acetylneuraminosyl-(2->3)-beta-d-galactosyl-(1->4)-beta-d-glucosylceramide(1-); gm3 -> n-acetylneuraminate + galactosyl glucosyl ceramide | cytosol | - | Neu2 or Neu3 or Neu4 or Neu1 | -
Lactosylceramide Alpha-2, 3-Sialyltransferase | cmp-n-acetylneuraminate + galactosyl glucosyl ceramide -> H+ + cmp c9h12n3o8p + alpha-n-acetylneuraminosyl-(2->3)-beta-d-galactosyl-(1->4)-beta-d-glucosylceramide(1-); gm3 | cytosol | - | St3gal5 | -
(N-Acetylneuraminyl)-Galactosylglucosylceramide N-Acetylgalactosaminyltransferase | udp-n-acetyl-d-galactosamine + alpha-n-acetylneuraminosyl-(2->3)-beta-d-galactosyl-(1->4)-beta-d-glucosylceramide(1-); gm3 -> H+ + udp c9h11n2o12p2 + n-acetyl-beta-d-galactosaminyl-(1->4)-[alpha-n-acetylneuraminosyl-(2->3)]-beta-d-galactosyl-beta-d-glucosyl-(1<->1)-ceramide anion | cytosol | - | B4galnt1 | -
Alpha-N-Acetylneuraminate Alpha-2, 8-Sialyltransferase | cmp-n-acetylneuraminate + n-acetyl-beta-d-galactosaminyl-(1->4)-[alpha-n-acetylneuraminosyl-(2->3)]-beta-d-galactosyl-beta-d-glucosyl-(1<->1)-ceramide anion -> H+ + cmp c9h12n3o8p + gd2 | cytosol | - | St8sia1 | -
Ganglioside Galactosyltransferase | udpgalactose + gd2 -> H+ + udp c9h11n2o12p2 + gd1b | cytosol | - | B3galt4 or B3galt4 | -
Beta-Galactoside Alpha-2, 3-Sialyltransferase | cmp-n-acetylneuraminate + gd1b -> H+ + cmp c9h12n3o8p + gt1b | cytosol | - | LOC113830741 or St3gal4 or St3gal2 | -
HMR 0846 | cmp-n-acetylneuraminate + gt1b -> H+ + cmp c9h12n3o8p + gq1b | cytosol | - | St8sia5 | -
Exo-Alpha-Sialidase | h2o + gq1b -> n-acetylneuraminate + gt1b | cytosol | - | Neu2 or Neu3 or Neu1 | -
Alpha-N-Acetylneuraminate Alpha-2, 8-Sialyltransferase | cmp-n-acetylneuraminate + alpha-n-acetylneuraminosyl-(2->3)-beta-d-galactosyl-(1->4)-beta-d-glucosylceramide(1-); gm3 -> H+ + cmp c9h12n3o8p + gd3 | cytosol | - | St8sia1 | -
Lactosylceramide 1, 3-N-Acetyl-Beta-D-Glucosaminyltransferase | udp-n-acetyl-d-glucosamine + galactosyl glucosyl ceramide -> H+ + udp c9h11n2o12p2 + lactotriaosylceramide | cytosol | - | B3gnt5 | -
HMR 0875 | udpgalactose + lactotriaosylceramide -> H+ + udp c9h11n2o12p2 + paragloboside | cytosol | - | B4galt1 or B4galt2 or B4galt4 or B4galt3 | -
N-Acetyllactosaminide Beta-1, 3-N-Acetylglucosaminyltransferase | udp-n-acetyl-d-glucosamine + paragloboside -> H+ + udp c9h11n2o12p2 + nlc5cer | cytosol | - | B3gnt2 or B4gat1 or B3gnt4 or B3gnt3 | -
HMR 0890 | udpgalactose + nlc5cer -> H+ + udp c9h11n2o12p2 + nLc6Cer | cytosol | - | B4galt1 or B4galt2 or B4galt4 or B4galt3 | -
HMR_0898 | gdp-l-fucose + nLc6Cer -> H+ + gdp c10h12n5o11p2 + vi2fuc-nlc6 | cytosol | - | Fut1 or LOC113836307 | -
Fucosylgalactoside 3-Alpha-Galactosyltransferase | udpgalactose + vi2fuc-nlc6 -> H+ + udp c9h11n2o12p2 + (gal)4 (glc)1 (glcnac)2 (lfuc)1 (cer)1 (14) | cytosol | - | Abo or Abo | -
Lactosylceramide Alpha-2, 3-Sialyltransferase | cmp-n-acetylneuraminate + gibberellin a1(1-) -> H+ + cmp c9h12n3o8p + ganglioside gm1 | cytosol | - | St3gal5 | -
Beta-Galactosidase | h2o + ganglioside gm1 -> d-galactose + n-acetyl-beta-d-galactosaminyl-(1->4)-[alpha-n-acetylneuraminosyl-(2->3)]-beta-d-galactosyl-beta-d-glucosyl-(1<->1)-ceramide anion | cytosol | - | Lct or Glb1l or Glb1 | -
Beta-Galactoside Alpha-2, 3-Sialyltransferase | cmp-n-acetylneuraminate + ganglioside gm1 -> H+ + cmp c9h12n3o8p + n-acetylneuraminosyl-d-galactosyl-n-acetyl-d-galactosaminyl-(n-acetylneuraminosyl)-d-galactosyl-d-glucosylceramide dianion | cytosol | - | LOC113830741 or St3gal4 or St3gal2 | -
RE2677 | udpgalactose + n-acylsphingosine -> H+ + udp c9h11n2o12p2 + d-galactosyl-n-acylsphingosine | Golgi apparatus | - | LOC100757466 | -
Alpha-Galactosidase | h2o + trihexosyl ceramide -> d-galactose + galactosyl glucosyl ceramide | cytosol | - | Gla | -
Globotriaosylceramide 3-Beta-N-Acetylgalactosaminyltransferase | trihexosyl ceramide + udp-n-acetyl-d-galactosamine -> H+ + udp c9h11n2o12p2 + globoside | cytosol | - | B3galnt1 | -
Beta-N-Acetylhexosaminidase | h2o + globoside -> n-acetyl-d-galactosamine + trihexosyl ceramide | cytosol | - | LOC100756663 or LOC100756951 or LOC100766960 or Hexd or Hexa | -
Globoside Alpha-N-Acetylgalactosaminyltransferase | globoside + udp-n-acetyl-d-galactosamine -> H+ + udp c9h11n2o12p2 + n-acetyl-d-galactosaminyl-n-acetyl-d-galactosaminyl-1,3-d-galactosyl-1,4-d-galactosyl-1,4-d-glucosylceramide | cytosol | - | Gbgt1 | -
Alpha-N-Acetylgalactosaminidase | h2o + n-acetyl-d-galactosaminyl-n-acetyl-d-galactosaminyl-1,3-d-galactosyl-1,4-d-galactosyl-1,4-d-glucosylceramide -> n-acetyl-d-galactosamine + globoside | cytosol | - | Naga | -
Globotriaosylceramide 3-Beta-N-Acetylgalactosaminyltransferase | udp-n-acetyl-d-galactosamine + trihexosyl ceramide -> H+ + udp c9h11n2o12p2 + globoside | lysosome | - | B3galnt1 | -
Beta-N-Acetylhexosaminidase | h2o + globoside -> n-acetyl-d-galactosamine + trihexosyl ceramide | lysosome | - | LOC100756663 or LOC100756951 or LOC100766960 or Hexd or Hexa | -
HMR 0835 | gm2a + n-acetyl-beta-d-galactosaminyl-(1->4)-[alpha-n-acetylneuraminosyl-(2->3)]-beta-d-galactosyl-beta-d-glucosyl-(1<->1)-ceramide anion -> gm2a:gm2-ganglioside | lysosome | - | Gm2a | -
Beta-N-Acetylhexosaminidase | h2o + gm2a:gm2-ganglioside -> gm2a + n-acetyl-d-galactosamine + alpha-n-acetylneuraminosyl-(2->3)-beta-d-galactosyl-(1->4)-beta-d-glucosylceramide(1-); gm3 | lysosome | - | LOC100756663 or LOC100756951 or LOC100766960 or Hexd or Hexa | -

Genes: Gal3st1, Galc, Gla, B3galnt1, LOC100756663, LOC100756951, LOC100766960, Hexd, Hexa, Gbgt1, Naga, LOC113830741, St3gal4, St3gal2, Lct, Glb1l, Glb1, St3gal5, St6galnac5, St6galnac4, St6galnac6, St6galnac3, Neu2, Neu3, Neu4, Neu1, B4galnt1, Gm2a, St8sia1, B3galt4, St8sia5, LOC113836690, B3gnt5, B4galt1, B4galt2, B4galt4, B4galt3, B3gnt2, B4gat1, B3gnt4, B3gnt3, Fut1, LOC113836307, Abo, LOC100757466